ShewyModel (benbowen/shewymodelfitness): SUBSYSTEM: Alanine and Aspartate Metabolism
Organism: Shewanella oneidensis MR-1
10 reactions and 12 genes.

reaction | equation | compartment | EC | gene rule | PMID
ALAD_L: L-alanine dehydrogenase | L-Alanine + H2O + NAD+ => H+ + NADH + Ammonium + Pyruvate | C | 1.4.1.1 | GENE_ASSOCIATION: (SO2304) | -
ALATA_L: L-alanine transaminase | 2-Oxoglutarate + L-Alanine <=> L-Glutamate + Pyruvate | C | 2.6.1.2 | GENE_ASSOCIATION: | -
ASPTA1: aspartate transaminase | 2-Oxoglutarate + L-Aspartate <=> L-Glutamate + Oxaloacetate | C | - | GENE_ASSOCIATION: (SO2406) or (SO2350) | -
ALAR: alanine racemase | L-Alanine <=> D-Alanine | C | 5.1.1.1 | GENE_ASSOCIATION: (SO3916) | -
ALATRS: Alanyl-tRNA synthetase | L-Alanine + ATP + tRNA(Ala) => L-Alanyl-tRNA(Ala) + AMP + Diphosphate | C | 6.1.1.7 | GENE_ASSOCIATION: (SO3428) | -
ASNN: L-asparaginase | L-Asparagine + H2O => L-Aspartate + Ammonium | C | 3.5.1.1, 3.5.1.38, 3.5.5.4 | GENE_ASSOCIATION: (SO2115) or (SO2421) | -
ASNS1: asparagine synthase (glutamine-hydrolysing) | L-Aspartate + ATP + L-Glutamine + H2O => AMP + L-Asparagine + L-Glutamate + H+ + Diphosphate | C | 6.3.5.4 | GENE_ASSOCIATION: (SO3175) or (SO2767) | -
ASNTRS: Asparaginyl-tRNA synthetase | L-Asparagine + ATP + tRNA(Asn) => AMP + L-Asparaginyl-tRNA(Asn) + Diphosphate | C | 6.1.1.22 | GENE_ASSOCIATION: (SO2218) | -
ASP1DC: aspartate 1-decarboxylase | L-Aspartate + H+ => beta-Alanine + CO2 | C | 4.1.1.11, 4.1.1.15 | GENE_ASSOCIATION: | -
ASPTRS: Aspartyl-tRNA synthetase | L-Aspartate + ATP + tRNA(Asp) => AMP + L-Aspartyl-tRNA(Asp) + Diphosphate | C | 6.1.1.12, 6.1.1.23 | GENE_ASSOCIATION: (SO2433) | -